One subsystem of Erythranthe_guttata_SEED_model (dengxiao01/model_contorl), a genome-scale metabolic model of Erythranthe guttata: 3 reactions and 4 genes.
The model file names no subsystems; reactions are grouped by the subsystem or pathway that their identifiers have in BiGG, VMH, KEGG or MetaCyc, so a group may be only a fragment of its pathway.

reaction | equation | compartment | EC | gene rule | PMID
geranylgeranyl diphosphate isopentenyl diphosphate transtransferase d0 | Isopentenyldiphosphate + Geranylgeranyl diphosphate -> PPi + H+ + pendp | stroma_0 | 2.5.1.81 | Migut.M00682.1 or Migut.G00061.1 or Migut.M00683.1 or Migut.H02035.1 | -
geranylgeranyl diphosphate isopentenyl diphosphate transtransferase m0 | Isopentenyldiphosphate + Geranylgeranyl diphosphate -> PPi + H+ + pendp | mitochondria_0 | 2.5.1.81 | Migut.M00682.1 or Migut.G00061.1 or Migut.M00683.1 or Migut.H02035.1 | -
geranylgeranyl diphosphate isopentenyl diphosphate transtransferase r0 | Isopentenyldiphosphate + Geranylgeranyl diphosphate -> PPi + H+ + pendp | endoplasmic_Reticulum_0 | 2.5.1.81 | Migut.M00682.1 or Migut.G00061.1 or Migut.M00683.1 or Migut.H02035.1 | -

Subsystem: ophiobolin F biosynthesis